mycolate biosynthesis in an organism or community that the file does not name
Subsystem of GCA_900475675.1 (dienerlab/2026_strain_course), a genome-scale metabolic model of an organism or community that the file does not name. It holds 78 reactions and 9 genes.

1. Dodecanoyl-[acyl-carrier protein]:malonyl-CoA C-acyltransferase(decarboxylating, oxoacyl- and enoyl-reducing) (rxn05324_c0), EC 1.3.1.9
   H+ + NADH + (2E)-Dodecenoyl-[acp] -> NAD + Dodecanoyl-ACP  (cytosol)
   Genes: LS483403_1_1127 or LS483403_1_1582 or LS483403_1_284

2. dodecanoyl-[acyl-carrier-protein]:malonyl-[acyl-carrier-protein] C-acyltransferase (decarboxylating) (rxn05345_c0), EC 2.3.1.180
   H+ + Dodecanoyl-ACP + Malonyl-acyl-carrierprotein- -> CO2 + 3-oxotetradecanoyl-acp + ACP  (cytosol)
   Genes: LS483403_1_1127 or LS483403_1_1300 or LS483403_1_1582 or LS483403_1_282 or LS483403_1_286 or LS483403_1_287

3. (3R)-3-Hydroxytetradecanoyl-[acyl-carrier-protein]:NADP+ oxidoreductase (rxn05342_c0), EC 2.3.1.85, 2.3.1.86
   NADP + HMA <-> H+ + NADPH + 3-oxotetradecanoyl-acp  (cytosol)
   Genes: LS483403_1_1127 or LS483403_1_1582 or LS483403_1_286

4. acetyl-CoA:[acyl-carrier-protein] S-acetyltransferase (rxn05349_c0), EC 2.3.1.180
   Acetyl-CoA + ACP <-> CoA + Acetyl-ACP  (cytosol)
   Genes: LS483403_1_1127 or LS483403_1_1300 or LS483403_1_1582 or LS483403_1_282 or LS483403_1_286

5. Acyl-[acyl-carrier-protein]:malonyl-[acyl-carrier-protein] C-acyltransferase (decarboxylating) (rxn05347_c0), EC 2.3.1.180
   H+ + Malonyl-acyl-carrierprotein- + Acetyl-ACP -> CO2 + Acetoacetyl-ACP + ACP  (cytosol)
   Genes: LS483403_1_1127 or LS483403_1_1300 or LS483403_1_1582 or LS483403_1_282 or LS483403_1_286 or LS483403_1_287

6. (3R)-3-Hydroxybutanoyl-[acyl-carrier protein]:NADP+ oxidoreductase (rxn05339_c0), EC 2.3.1.85, 2.3.1.86
   NADP + (R)-3-Hydroxybutanoyl-[acyl-carrier protein] <-> H+ + NADPH + Acetoacetyl-ACP  (cytosol)
   Genes: LS483403_1_1127 or LS483403_1_1582 or LS483403_1_286

7. Malonyl-CoA:[acyl-carrier-protein] S-malonyltransferase (rxn05465_c0), EC 2.3.1.85, 2.3.1.86
   Malonyl-CoA + ACP -> CoA + Malonyl-acyl-carrierprotein-  (cytosol)
   Genes: LS483403_1_1127 or LS483403_1_1300 or LS483403_1_1582 or LS483403_1_285 or LS483403_1_286

8. Octanoyl-[acyl-carrier protein]:malonyl-[acyl-carrier-protein] C-acyltransferase (decarboxylating) (rxn05343_c0), EC 2.3.1.180
   H+ + Octanoyl-ACP + Malonyl-acyl-carrierprotein- -> CO2 + 3-oxodecanoyl-acp + ACP  (cytosol)
   Genes: LS483403_1_1127 or LS483403_1_1300 or LS483403_1_1582 or LS483403_1_282 or LS483403_1_286 or LS483403_1_287

9. (3R)-3-Hydroxydecanoyl-[acyl-carrier-protein]:NADP+ oxidoreductase (rxn05338_c0), EC 2.3.1.85, 2.3.1.86
   H+ + NADPH + 3-oxodecanoyl-acp -> NADP + (R)-3-Hydroxydecanoyl-[acyl-carrier protein]  (cytosol)
   Genes: LS483403_1_1127 or LS483403_1_1582 or LS483403_1_286

10. (3R)-3-Hydroxybutanoyl-[acyl-carrier-protein] hydro-lyase (rxn05333_c0), EC 2.3.1.85, 2.3.1.86
   (R)-3-Hydroxydecanoyl-[acyl-carrier protein] <-> H2O + (2E)-Decenoyl-[acp]  (cytosol)
   Genes: LS483403_1_1127 or LS483403_1_1300 or LS483403_1_1582 or LS483403_1_286 or LS483403_1_289

11. Decanoyl-[acyl-carrier protein]:malonyl-CoA C-acyltransferase(decarboxylating, oxoacyl- and enoyl-reducing) (rxn05327_c0), EC 1.3.1.9
   H+ + NADH + (2E)-Decenoyl-[acp] -> NAD + Decanoyl-ACP  (cytosol)
   Genes: LS483403_1_1127 or LS483403_1_1582 or LS483403_1_284

12. Decanoyl-[acyl-carrier protein]:malonyl-[acyl-carrier-protein] C-acyltransferase (decarboxylating) (rxn05348_c0), EC 2.3.1.180
   H+ + Decanoyl-ACP + Malonyl-acyl-carrierprotein- -> CO2 + 3-oxododecanoyl-acp + ACP  (cytosol)
   Genes: LS483403_1_1127 or LS483403_1_1300 or LS483403_1_1582 or LS483403_1_282 or LS483403_1_286 or LS483403_1_287

13. (3R)-3-Hydroxydodecanoyl-[acyl-carrier-protein]:NADP+ oxidoreductase (rxn05340_c0), EC 2.3.1.85, 2.3.1.86
   NADP + D-3-Hydroxydodecanoyl-[acp] <-> H+ + NADPH + 3-oxododecanoyl-acp  (cytosol)
   Genes: LS483403_1_1127 or LS483403_1_1582 or LS483403_1_286

14. Tetradecanoyl-[acyl-carrier protein]:malonyl-[acyl-carrier-protein] C-acyltransferase (decarboxylating) (rxn05344_c0), EC 2.3.1.180
   H+ + Myristoyl-ACP + Malonyl-acyl-carrierprotein- -> CO2 + 3-oxohexadecanoyl-acp + ACP  (cytosol)
   Genes: LS483403_1_1127 or LS483403_1_1300 or LS483403_1_1582 or LS483403_1_282 or LS483403_1_286 or LS483403_1_287

15. (3R)-3-Hydroxypalmitoyl-[acyl-carrier-protein]:NADP+ oxidoreductase (rxn05336_c0), EC 2.3.1.85, 2.3.1.86
   NADP + R-3-hydroxypalmitoyl-acyl-carrierprotein- <-> H+ + NADPH + 3-oxohexadecanoyl-acp  (cytosol)
   Genes: LS483403_1_1127 or LS483403_1_1582 or LS483403_1_286

16. butyryl-[acyl-carrier protein]:malonyl-[acyl-carrier-protein] C-acyltransferase (decarboxylating) (rxn05346_c0), EC 2.3.1.180
   H+ + Butyryl-ACP + Malonyl-acyl-carrierprotein- -> CO2 + 3-Oxohexanoyl-[acp] + ACP  (cytosol)
   Genes: LS483403_1_1127 or LS483403_1_1300 or LS483403_1_1582 or LS483403_1_282 or LS483403_1_286 or LS483403_1_287

17. (3R)-3-Hydroxyhexanoyl-[acyl-carrier-protein]:NADP+ oxidoreductase (rxn05337_c0), EC 2.3.1.85, 2.3.1.86
   NADP + D-3-Hydroxyhexanoyl-[acp] <-> H+ + NADPH + 3-Oxohexanoyl-[acp]  (cytosol)
   Genes: LS483403_1_1127 or LS483403_1_1582 or LS483403_1_286

18. hexanoyl-[acyl-carrier protein]:malonyl-[acyl-carrier-protein] C-acyltransferase (decarboxylating) (rxn05350_c0), EC 2.3.1.180
   H+ + Hexanoyl-ACP + Malonyl-acyl-carrierprotein- -> CO2 + 3-oxooctanoyl-acp + ACP  (cytosol)
   Genes: LS483403_1_1127 or LS483403_1_1300 or LS483403_1_1582 or LS483403_1_282 or LS483403_1_286 or LS483403_1_287

19. (3R)-3-Hydroxyoctanoyl-[acyl-carrier-protein]:NADP+ oxidoreductase (rxn05341_c0), EC 2.3.1.85, 2.3.1.86
   NADP + (R)-3-Hydroxyoctanoyl-[acyl-carrier protein] <-> H+ + NADPH + 3-oxooctanoyl-acp  (cytosol)
   Genes: LS483403_1_1127 or LS483403_1_1582 or LS483403_1_286

20. 3-oxoacyl-[acyl-carrier-protein] synthase (n-C12:1) (rxn07997_c0), EC 2.3.1.179, 2.3.1.41
   H+ + Malonyl-acyl-carrierprotein- + cis-dec-3-enoyl-[acyl-carrier protein] -> CO2 + ACP + 3-oxo-cis-dodec-5-enoyl-[acyl-carrier protein]  (cytosol)
   Genes: LS483403_1_287

21. 3-oxoacyl-[acyl-carrier-protein] reductase (n-C12:1) (rxn07987_c0), EC 1.1.1.100
   H+ + NADPH + 3-oxo-cis-dodec-5-enoyl-[acyl-carrier protein] <-> NADP + (R)-3-hydroxy-cis-dodec-5-enoyl-[acyl-carrier protein]  (cytosol)

22. 3-hydroxyacyl-[acyl-carrier-protein] dehydratase (n-C12:1) (rxn07976_c0), EC 4.2.1.59
   (R)-3-hydroxy-cis-dodec-5-enoyl-[acyl-carrier protein] -> H2O + trans-3-cis-5-dodecenoyl-[acyl-carrier protein]  (cytosol)
   Genes: LS483403_1_289

23. enoyl-[acyl-carrier-protein] reductase (NADH) (n-C12:1) (rxn08386_c0), EC 1.3.1.9
   H+ + NADH + trans-3-cis-5-dodecenoyl-[acyl-carrier protein] <-> NAD + cis-dodec-5-enoyl-[acyl-carrier protein]  (cytosol)
   Genes: LS483403_1_284

24. 3-oxoacyl-[acyl-carrier-protein] synthase (n-C14:1) (rxn07998_c0), EC 2.3.1.179, 2.3.1.41
   H+ + Malonyl-acyl-carrierprotein- + cis-dodec-5-enoyl-[acyl-carrier protein] -> CO2 + ACP + 3-oxo-cis-myristol-7-eoyl-[acyl-carrier protein]  (cytosol)
   Genes: LS483403_1_287

25. 3-oxoacyl-[acyl-carrier-protein] reductase (n-C14:1) (rxn07989_c0), EC 1.1.1.100
   H+ + NADPH + 3-oxo-cis-myristol-7-eoyl-[acyl-carrier protein] <-> NADP + (R)-3-hydroxy-cis-myristol-7-eoyl-[acyl-carrier protein]  (cytosol)

26. 3-hydroxyacyl-[acyl-carrier-protein] dehydratase (n-C14:1) (rxn07977_c0), EC 4.2.1.59
   (R)-3-hydroxy-cis-myristol-7-eoyl-[acyl-carrier protein] -> H2O + trans-3-cis-7-myristoleoyl-[acyl-carrier protein]  (cytosol)
   Genes: LS483403_1_289

27. enoyl-[acyl-carrier-protein] reductase (NADH) (n-C14:1) (rxn08390_c0), EC 1.3.1.9
   H+ + NADH + trans-3-cis-7-myristoleoyl-[acyl-carrier protein] <-> NAD + Tetradecenoyl-ACP  (cytosol)
   Genes: LS483403_1_284

28. 3-oxoacyl-[acyl-carrier-protein] synthase (n-C16:1) (rxn08000_c0), EC 2.3.1.179, 2.3.1.41
   H+ + Malonyl-acyl-carrierprotein- + Tetradecenoyl-ACP -> CO2 + ACP + 3-oxo-cis-palm-9-eoyl-[acyl-carrier protein]  (cytosol)
   Genes: LS483403_1_287

29. 3-oxoacyl-[acyl-carrier-protein] reductase (n-C16:1) (rxn07991_c0), EC 1.1.1.100
   H+ + NADPH + 3-oxo-cis-palm-9-eoyl-[acyl-carrier protein] <-> NADP + (R)-3-hydroxy-cis-palm-9-eoyl-[acyl-carrier protein]  (cytosol)

30. 3-hydroxyacyl-[acyl-carrier-protein] dehydratase (n-C16:1) (rxn07978_c0), EC 4.2.1.59
   (R)-3-hydroxy-cis-palm-9-eoyl-[acyl-carrier protein] -> H2O + trans-3-cis-9-palmitoleoyl-[acyl-carrier protein]  (cytosol)
   Genes: LS483403_1_289

31. enoyl-[acyl-carrier-protein] reductase (NADH) (n-C16:1) (rxn08394_c0), EC 1.3.1.9
   H+ + NADH + trans-3-cis-9-palmitoleoyl-[acyl-carrier protein] <-> NAD + Hexadecenoyl-ACP  (cytosol)
   Genes: LS483403_1_284

32. 3-oxoacyl-[acyl-carrier-protein] synthase (n-C18:1) (rxn08002_c0), EC 2.3.1.179, 2.3.1.41
   H+ + Malonyl-acyl-carrierprotein- + Hexadecenoyl-ACP -> CO2 + ACP + 3-oxo-cis-vacc-11-enoyl-[acyl-carrier protein]  (cytosol)
   Genes: LS483403_1_287

33. 3-oxoacyl-[acyl-carrier-protein] reductase (n-C18:1) (rxn07993_c0), EC 1.1.1.100
   H+ + NADPH + 3-oxo-cis-vacc-11-enoyl-[acyl-carrier protein] <-> NADP + (R)-3-hydroxy-cis-vacc-11-enoyl-[acyl-carrier protein]  (cytosol)

34. 3-hydroxyacyl-[acyl-carrier-protein] dehydratase (n-C18:1) (rxn07980_c0), EC 4.2.1.59
   (R)-3-hydroxy-cis-vacc-11-enoyl-[acyl-carrier protein] -> H2O + trans-3-cis-11-vacceoyl-[acyl-carrier protein]  (cytosol)
   Genes: LS483403_1_289

35. enoyl-[acyl-carrier-protein] reductase (NADH) (n-C18:1) (rxn08398_c0), EC 1.3.1.9
   H+ + NADH + trans-3-cis-11-vacceoyl-[acyl-carrier protein] <-> NAD + Octadecenoyl-ACP  (cytosol)
   Genes: LS483403_1_284

36. 3-oxoacyl-[acyl-carrier-protein] synthase (n-C18:0) (rxn08001_c0), EC 2.3.1.179, 2.3.1.41
   H+ + Malonyl-acyl-carrierprotein- + Palmitoyl-ACP -> CO2 + ACP + 3-Oxooctadecanoyl-[acyl-carrier protein]  (cytosol)
   Genes: LS483403_1_287

37. 3-oxoacyl-[acyl-carrier-protein] reductase (n-C18:0) (rxn07992_c0), EC 1.1.1.100
   H+ + NADPH + 3-Oxooctadecanoyl-[acyl-carrier protein] <-> NADP + R-3-Hydroxyoctadecanoyl-acyl-carrierprotein-  (cytosol)

38. 3-hydroxyacyl-[acyl-carrier-protein] dehydratase (n-C18:0) (rxn07979_c0), EC 4.2.1.59
   R-3-Hydroxyoctadecanoyl-acyl-carrierprotein- -> H2O + trans-octadec-2-enoyl-[acyl-carrier protein]  (cytosol)
   Genes: LS483403_1_289

39. b-ketoacyl synthetase (Iso-C14:0) (rxn13667_c0), EC 2.3.1.179, 2.3.1.41
   12 H+ + 8 NADPH + 4 Malonyl-acyl-carrierprotein- + Iso-C6:0 ACP -> 4 H2O + 4 CO2 + 8 NADP + 4 ACP + Iso-C14:0 ACP  (cytosol)
   Genes: LS483403_1_287

40. b-ketoacyl synthetase (Iso-C15:0) (rxn13668_c0), EC 2.3.1.179, 2.3.1.41
   12 H+ + 8 NADPH + 4 Malonyl-acyl-carrierprotein- + Iso-C7:0 ACP -> 4 H2O + 4 CO2 + 8 NADP + 4 ACP + iso-C15:0 ACP  (cytosol)
   Genes: LS483403_1_287

41. b-ketoacyl synthetase (C15:0) (rxn13669_c0), EC 2.3.1.179, 2.3.1.41
   15 H+ + 10 NADPH + 5 Malonyl-acyl-carrierprotein- + Fatty Acid (n-C5:0 ACP) -> 5 H2O + 5 CO2 + 10 NADP + 5 ACP + pentadecanoyl-ACP (n-C15:0ACP)  (cytosol)
   Genes: LS483403_1_287

42. b-ketoacyl synthetase (Iso-C16:0) (rxn13671_c0), EC 2.3.1.179, 2.3.1.41
   15 H+ + 10 NADPH + 5 Malonyl-acyl-carrierprotein- + Iso-C6:0 ACP -> 5 H2O + 5 CO2 + 10 NADP + 5 ACP + Iso-C16:0 ACP  (cytosol)
   Genes: LS483403_1_287

43. b-ketoacyl synthetase (C17:0) (rxn13673_c0), EC 2.3.1.179, 2.3.1.41
   18 H+ + 12 NADPH + 6 Malonyl-acyl-carrierprotein- + Fatty Acid (n-C5:0 ACP) -> 6 H2O + 6 CO2 + 12 NADP + 6 ACP + heptadecanoyl-ACP (n-C17:0ACP)  (cytosol)
   Genes: LS483403_1_287

44. MALONYL-ACPDECARBOX-RXN (rxn27984_c0), EC 2.3.1.179, 2.3.1.41
   H+ + Malonyl-acyl-carrierprotein- -> CO2 + Acetyl-ACP  (cytosol)
   Genes: LS483403_1_287

45. (3R)-3-Hydroxybutanoyl-[acyl-carrier-protein] hydro-lyase (rxn05329_c0), EC 4.2.1.59
   (R)-3-Hydroxybutanoyl-[acyl-carrier protein] -> H2O + But-2-enoyl-[acyl-carrier protein]  (cytosol)
   Genes: LS483403_1_289

46. Butyryl-[acyl-carrier protein]:malonyl-CoA C-acyltransferase(decarboxylating, oxoacyl- and enoyl-reducing) (rxn05322_c0), EC 1.3.1.9
   H+ + NADH + But-2-enoyl-[acyl-carrier protein] -> NAD + Butyryl-ACP  (cytosol)
   Genes: LS483403_1_1127 or LS483403_1_1582 or LS483403_1_284

47. 3-hydroxyacyl-[acyl-carrier-protein] dehydratase (n-C4:0) (rxn07981_c0), EC 4.2.1.59
   (R)-3-Hydroxyacyl-[acyl-carrier protein] <-> H2O + But-2-enoyl-[acyl-carrier protein]  (cytosol)
   Genes: LS483403_1_289

48. (3R)-3-Hydroxybutanoyl-[acyl-carrier-protein] hydro-lyase (rxn05330_c0), EC 2.3.1.85, 2.3.1.86
   D-3-Hydroxyhexanoyl-[acp] <-> H2O + (2E)-Hexenoyl-[acp]  (cytosol)
   Genes: LS483403_1_1127 or LS483403_1_1300 or LS483403_1_1582 or LS483403_1_286 or LS483403_1_289

49. Hexanoyl-[acyl-carrier protein]:malonyl-CoA C-acyltransferase(decarboxylating, oxoacyl- and enoyl-reducing) (rxn05326_c0), EC 1.3.1.9
   H+ + NADH + (2E)-Hexenoyl-[acp] -> NAD + Hexanoyl-ACP  (cytosol)
   Genes: LS483403_1_1127 or LS483403_1_1582 or LS483403_1_284

50. (3R)-3-Hydroxypalmitoyl-[acyl-carrier-protein] hydro-lyase (rxn05332_c0), EC 2.3.1.85, 2.3.1.86
   R-3-hydroxypalmitoyl-acyl-carrierprotein- <-> H2O + (2E)-Hexadecenoyl-[acp]  (cytosol)
   Genes: LS483403_1_1127 or LS483403_1_1300 or LS483403_1_1582 or LS483403_1_286 or LS483403_1_289

51. Hexadecanoyl-[acyl-carrier protein]:malonyl-CoA C-acyltransferase(decarboxylating, oxoacyl- and enoyl-reducing) (rxn05328_c0), EC 1.3.1.9
   H+ + NADH + (2E)-Hexadecenoyl-[acp] -> NAD + hexadecanoyl-acp  (cytosol)
   Genes: LS483403_1_1127 or LS483403_1_1582 or LS483403_1_284

52. trans hexadecenoyl-[acp] reductase (rxn08392_c0), EC 1.3.1.9
   H+ + NADH + (2E)-Hexadecenoyl-[acp] -> NAD + Palmitoyl-ACP  (cytosol)
   Genes: LS483403_1_284

53. (3R)-3-Hydroxybutanoyl-[acyl-carrier-protein] hydro-lyase (rxn05334_c0), EC 2.3.1.85, 2.3.1.86
   (R)-3-Hydroxyoctanoyl-[acyl-carrier protein] -> H2O + (2E)-Octenoyl-[acp]  (cytosol)
   Genes: LS483403_1_1127 or LS483403_1_1300 or LS483403_1_1582 or LS483403_1_286 or LS483403_1_289

54. Octanoyl-[acyl-carrier protein]:malonyl-CoA C-acyltransferase(decarboxylating, oxoacyl- and enoyl-reducing) (rxn05325_c0), EC 1.3.1.9
   H+ + NADH + (2E)-Octenoyl-[acp] -> NAD + Octanoyl-ACP  (cytosol)
   Genes: LS483403_1_1127 or LS483403_1_1582 or LS483403_1_284

55. (3R)-3-Hydroxypalmitoyl-[acyl-carrier-protein] hydro-lyase (rxn05335_c0), EC 2.3.1.85, 2.3.1.86
   HMA <-> H2O + (2E)-Tetradecenoyl-[acp]  (cytosol)
   Genes: LS483403_1_1127 or LS483403_1_1300 or LS483403_1_1582 or LS483403_1_286 or LS483403_1_289

56. Tetradecanoyl-[acyl-carrier protein]:malonyl-CoA C-acyltransferase(decarboxylating, oxoacyl- and enoyl-reducing) (rxn05323_c0), EC 1.3.1.9
   H+ + NADH + (2E)-Tetradecenoyl-[acp] -> NAD + Myristoyl-ACP  (cytosol)
   Genes: LS483403_1_1127 or LS483403_1_1582 or LS483403_1_284

57. 4-methyl-3-oxo-hexanoyl-ACP:NADP+ oxidoreductase (rxn05360_c0), EC 1.1.1.100
   H+ + NADPH + 4-methyl-3-oxo-hexanoyl-ACP <-> NADP + 4-methyl-3-hydroxy-hexanoyl-ACP  (cytosol)

58. 6-methyl-3-oxo-octanoyl-ACP:NADP+ oxidoreductase (rxn05364_c0), EC 1.1.1.100
   H+ + NADPH + 6-methyl-3-oxo-octanoyl-ACP <-> NADP + 6-methyl-3-hydroxy-octanoyl-ACP  (cytosol)

59. 8-methyl-3-oxo-decanoyl-ACP:NADP+ oxidoreductase (rxn05368_c0), EC 1.1.1.100
   H+ + NADPH + 8-methyl-3-oxo-decanoyl-ACP <-> NADP + 8-methyl-3-hydroxy-decanoyl-ACP  (cytosol)

60. 10-methyl-3-oxo-dodecanoyl-ACP:NADP+ oxidoreductase (rxn05372_c0), EC 1.1.1.100
   H+ + NADPH + 10-methyl-3-oxo-dodecanoyl-ACP <-> NADP + 10-methyl-3-hydroxy-dodecanoyl-ACP  (cytosol)

61. 12-methyl-3-oxo-tetra-decanoyl-ACP:NADP+ oxidoreductase (rxn05376_c0), EC 1.1.1.100
   H+ + NADPH + 12-methyl-3-oxo-tetra-decanoyl-ACP <-> NADP + 12-methyl-3-hydroxy-tetra-decanoyl-ACP  (cytosol)

62. 14-methyl-3-oxo-hexa-decanoyl-ACP:NADP+ oxidoreductase (rxn05380_c0), EC 1.1.1.100
   H+ + NADPH + 14-methyl-3-oxo-hexa-decanoyl-ACP <-> NADP + 14-methyl-3-hydroxy-hexa-decanoyl-ACP  (cytosol)

63. 5-methyl-3-oxo-hexanoyl-ACP:NADP+ oxidoreductase (rxn05385_c0), EC 1.1.1.100
   H+ + NADPH + 5-methyl-3-oxo-hexanoyl-ACP <-> NADP + 5-methyl-3-hydroxy-hexanoyl-ACP  (cytosol)

64. 7-methyl-3-oxo-octanoyl-ACP:NADP+ oxidoreductase (rxn05389_c0), EC 1.1.1.100
   H+ + NADPH + 7-methyl-3-oxo-octanoyl-ACP <-> NADP + 7-methyl-3-hydroxy-octanoyl-ACP  (cytosol)

65. 9-methyl-3-oxo-decanoyl-ACP:NADP+ oxidoreductase (rxn05393_c0), EC 1.1.1.100
   H+ + NADPH + 9-methyl-3-oxo-decanoyl-ACP <-> NADP + 9-methyl-3-hydroxy-decanoyl-ACP  (cytosol)

66. 11-methyl-3-oxo-dodecanoyl-ACP:NADP+ oxidoreductase (rxn05397_c0), EC 1.1.1.100
   H+ + NADPH + 11-methyl-3-oxo-dodecanoyl-ACP <-> NADP + 11-methyl-3-hydroxy-dodecanoyl-ACP  (cytosol)

67. 13-methyl-3-oxo-tetra-decanoyl-ACP:NADP+ oxidoreductase (rxn05401_c0), EC 1.1.1.100
   H+ + NADPH + 13-methyl-3-oxo-tetra-decanoyl-ACP <-> NADP + 13-methyl-3-hydroxy-tetra-decanoyl-ACP  (cytosol)

68. 15-methyl-3-oxo-hexa-decanoyl-ACP:NADP+ oxidoreductase (rxn05405_c0), EC 1.1.1.100
   H+ + NADPH + 15-methyl-3-oxo-hexa-decanoyl-ACP <-> NADP + 15-methyl-3-hydroxy-hexa-decanoyl-ACP  (cytosol)

69. 4-methyl-3-oxo-pentanoyl-ACP:NADP+ oxidoreductase (rxn05410_c0), EC 1.1.1.100
   H+ + NADPH + 4-methyl-3-oxo-pentanoyl-ACP <-> NADP + 4-methyl-3-hydroxy-pentanoyl-ACP  (cytosol)

70. 6-methyl-3-oxo-heptanoyl-ACP:NADP+ oxidoreductase (rxn05414_c0), EC 1.1.1.100
   H+ + NADPH + 6-methyl-3-oxo-heptanoyl-ACP <-> NADP + 6-methyl-3-hydroxy-heptanoyl-ACP  (cytosol)

71. 8-methyl-3-oxo-nonanoyl-ACP:NADP+ oxidoreductase (rxn05418_c0), EC 1.1.1.100
   H+ + NADPH + 8-methyl-3-oxo-nonanoyl-ACP <-> NADP + 8-methyl-3-hydroxy-nonanoyl-ACP  (cytosol)

72. 10-methyl-3-oxo-undecanoyl-ACP:NADP+ oxidoreductase (rxn05422_c0), EC 1.1.1.100
   H+ + NADPH + 10-methyl-3-oxo-undecanoyl-ACP <-> NADP + 10-methyl-3-hydroxy-undecanoyl-ACP  (cytosol)

73. 12-methyl-3-oxo-tridecanoyl-ACP:NADP+ oxidoreductase (rxn05426_c0), EC 1.1.1.100
   H+ + NADPH + 12-methyl-3-oxo-tridecanoyl-ACP <-> NADP + 12-methyl-3-hydroxy-tridecanoyl-ACP  (cytosol)

74. 14-methyl-3-oxo-pentadecanoyl-ACP:NADP+ oxidoreductase (rxn05430_c0), EC 1.1.1.100
   H+ + NADPH + 14-methyl-3-oxo-pentadecanoyl-ACP <-> NADP + 14-methyl-3-hydroxy-pentadecanoyl-ACP  (cytosol)

75. 3-Hydroxyoctodecanoyl-ACP:NADP+ oxidoreductase (rxn05461_c0), EC 1.1.1.100
   H+ + NADPH + 3-Oxooctodecanoyl-ACP <-> NADP + 3-Hydroxyoctodecanoyl-ACP  (cytosol)

76. acyl-[acyl-carrier-protein]:NAD+ oxidoreductase (rxn05994_c0), EC 1.3.1.9
   H+ + NADH + trans-2,3-Dehydroacyl-[acyl-carrier protein] -> NAD + Acyl-[acyl-carrier protein]  (cytosol)
   Genes: LS483403_1_284

77. (3R)-3-Hydroxypalmitoyl-[acyl-carrier protein] hydro-lyase (rxn06698_c0), EC 4.2.1.59
   R-3-hydroxypalmitoyl-acyl-carrierprotein- <-> H2O + 2-Hexadecenoyl-[acyl-carrier protein]  (cytosol)
   Genes: LS483403_1_289

78. rxn07579 (rxn07579_c0), EC 1.3.1.9
   H+ + NADH + (2E)-Octadecenoyl-[acp] -> NAD + Stearoyl-[acyl-carrier protein]  (cytosol)
   Genes: LS483403_1_284